S30_minglc_871_04-11-2021 (andreas-wagner-uzh/community-assembly-2022): Pantothenate and CoA biosynthesis
Organism: an organism or community that the file does not name
6 reactions.
The model file names no subsystems; reactions are grouped by the subsystem or pathway that their identifiers have in BiGG, VMH, KEGG or MetaCyc, so a group may be only a fragment of its pathway.

reaction | equation | compartment | EC | gene rule | PMID
R02471: rxn01789 | NAD + pant-R <=> NADH + H+ + (R)-4-Dehydropantoate | cytosol | - | - | -
R00006: 2-Acetolactate pyruvate-lyase (carboxylating) | 2 Pyruvate => CO2 + ALCTT | cytosol | - | - | -
R03051: 2,3-Dihydroxy-3-methylbutanoate:NADP+ oxidoreductase (isomerizing) | NADPH + H+ + ALCTT => NADP + 2,3-Dihydroxy-isovalerate | cytosol | - | - | -
R01209: 2,3-Dihydroxy-3-methylbutanoate hydro-lyase | 2,3-Dihydroxy-isovalerate => H2O + 3mob | cytosol | - | - | -
R03036: Dephospho-CoA nucleotidohydrolase | H2O + dpcoa <=> AMP + pan4p | cytosol | - | - | -
R04230: (R)-4'-Phosphopantothenate:L-cysteine ligase | ATP + L-Cysteine + 4-phosphopantothenate => PPi + AMP + (R)-4'-Phosphopantothenoyl-L-cysteine | cytosol | - | - | -